# Cardiolipin Biosynthesis CL(10:0/11:0/13:0/a-21:0) (SMP0175952, PW177644)

Organism: Homo sapiens
Category: Metabolic

## Description
Cardiolipin (CL) is an important component of the inner mitochondrial membrane where it constitutes about 20% of the total lipid composition. It is essential for the optimal function of numerous enzymes that are involved in mitochondrial energy metabolism (Wikipedia). Cardiolipin biosynthesis occurs mainly in the mitochondria, but there also exists an alternative synthesis route for CDP-diacylglycerol that takes place in the endoplasmic reticulum. This second route may supplement this pathway. All membrane-localized enzymes are coloured dark green in the image. First, dihydroxyacetone phosphate (or glycerone phosphate) from glycolysis is used by the cytosolic enzyme glycerol-3-phosphate dehydrogenase [NAD(+)] to synthesize sn-glycerol 3-phosphate. Second, the mitochondrial outer membrane enzyme glycerol-3-phosphate acyltransferase esterifies an acyl-group to the sn-1 position of sn-glycerol 3-phosphate to form 1-acyl-sn-glycerol 3-phosphate (lysophosphatidic acid or LPA). Third, the enzyme 1-acyl-sn-glycerol-3-phosphate acyltransferase converts LPA into phosphatidic acid (PA or 1,2-diacyl-sn-glycerol 3-phosphate) by esterifying an acyl-group to the sn-2 position of the glycerol backbone. PA is then transferred to the inner mitochondrial membrane to continue cardiolipin synthesis. Fourth, magnesium-dependent phosphatidate cytidylyltransferase catalyzes the conversion of PA into CDP-diacylglycerol. Fifth, CDP-diacylglycerol--glycerol-3-phosphate 3-phosphatidyltransferase synthesizes phosphatidylglycerophosphate (PGP). Sixth, phosphatidylglycerophosphatase and protein-tyrosine phosphatase dephosphorylates PGP to form phosphatidylglycerol (PG). Last, cardiolipin synthase catalyzes the synthesis of cardiolipin by transferring a phosphatidyl group from a second CDP-diacylglycerol to PG. It requires a divalent metal cation cofactor.

## Proteins
Glycerol-3-phosphate dehydrogenase [NAD(+)], cytoplasmic (GPD1, P21695); 1-Acyl-sn-glycerol-3-phosphate acyltransferase epsilon (AGPAT5, Q9NUQ2); Phosphatidate cytidylyltransferase 2 (CDS2, O95674); CDP-diacylglycerol--glycerol-3-phosphate 3-phosphatidyltransferase, mitochondrial (PGS1, Q32NB8); Phosphatidylglycerophosphatase and protein-tyrosine phosphatase 1 (PTPMT1, Q8WUK0); Cardiolipin synthase (CRLS1, Q9UJA2); Glycerol-3-phosphate acyltransferase

## Genes in the diagram
GPAM

## Metabolites
Coenzyme A; Cytidine monophosphate; Cytidine triphosphate; Decanoyl-CoA; Dihydroxyacetone phosphate; Glycerol 3-phosphate; Hydrogen Ion; LysoPA(10:0/0:0); NAD; NADH; PG(16:0/16:0); Phosphate; Pyrophosphate; Undecanoyl-CoA; Water

## Reactions among these elements
1. Dihydroxyacetone phosphate + NADH => Glycerol 3-phosphate + NAD; enzyme: Glycerol-3-phosphate dehydrogenase [NAD(+)], cytoplasmic (GPD1)
2. Decanoyl-CoA + Glycerol 3-phosphate => Coenzyme A + LysoPA(10:0/0:0); enzyme: Glycerol-3-phosphate acyltransferase (GPAM), glycerol-3-phosphate acyltransferase

## References
PMID 16678169, PMID 21173190, PMID 22409430, PMID 18238778, PMID 16460752, PMID 24549054, PMID 7772607, PMID 14702039, PMID 17974005